Cardiolipin Biosynthesis CL(i-12:0/16:0/16:0/22:0) (SMP0235139, PW236884)

Organism: Homo sapiens
Category: Metabolite Pathway / Metabolic

Reactions among these elements:
1. Dihydroxyacetone phosphate + NADH => Glycerol 3-phosphate + NAD; catalyst: Glycerol-3-phosphate dehydrogenase [NAD(+)], cytoplasmic (GPD1)
2. Isododecanoyl-CoA + Glycerol 3-phosphate => Coenzyme A + LysoPA(i-12:0/0:0); catalyst: Glycerol-3-phosphate acyltransferase (GPAM)

Proteins:
Glycerol-3-phosphate dehydrogenase [NAD(+)], cytoplasmic (GPD1, P21695); 1-Acyl-sn-glycerol-3-phosphate acyltransferase epsilon (AGPAT5, Q9NUQ2); Phosphatidate cytidylyltransferase 2 (CDS2, O95674); CDP-diacylglycerol--glycerol-3-phosphate 3-phosphatidyltransferase, mitochondrial (PGS1, Q32NB8); Phosphatidylglycerophosphatase and protein-tyrosine phosphatase 1 (PTPMT1, Q8WUK0); Cardiolipin synthase (CRLS1, Q9UJA2); Glycerol-3-phosphate acyltransferase

Genes in the diagram:
GPAM

Metabolites:
CDP-DG(16:0/22:0); Coenzyme A; Cytidine monophosphate; Cytidine triphosphate; Dihydroxyacetone phosphate; Glycerol 3-phosphate; Hydrogen Ion; Isododecanoyl-CoA; LysoPA(i-12:0/0:0); NAD; NADH; PG(16:0/16:0); Phosphate; Pyrophosphate; Water

Description:
Cardiolipin (CL) is an important component of the inner mitochondrial membrane where it constitutes about 20% of the total lipid composition. It is essential for the optimal function of numerous enzymes that are involved in mitochondrial energy metabolism (Wikipedia). Cardiolipin biosynthesis occurs mainly in the mitochondria, but there also exists an alternative synthesis route for CDP-diacylglycerol that takes place in the endoplasmic reticulum. This second route may supplement this pathway. All membrane-localized enzymes are coloured dark green in the image. First, dihydroxyacetone phosphate (or glycerone phosphate) from glycolysis is used by the cytosolic enzyme glycerol-3-phosphate dehydrogenase [NAD(+)] to synthesize sn-glycerol 3-phosphate. Second, the mitochondrial outer membrane enzyme glycerol-3-phosphate acyltransferase esterifies an acyl-group to the sn-1 position of sn-glycerol 3-phosphate to form 1-acyl-sn-glycerol 3-phosphate (lysophosphatidic acid or LPA). Third, the enzyme 1-acyl-sn-glycerol-3-phosphate acyltransferase converts LPA into phosphatidic acid (PA or 1,2-diacyl-sn-glycerol 3-phosphate) by esterifying an acyl-group to the sn-2 position of the glycerol backbone. PA is then transferred to the inner mitochondrial membrane to continue cardiolipin synthesis. Fourth, magnesium-dependent phosphatidate cytidylyltransferase catalyzes the conversion of PA into CDP-diacylglycerol. Fifth, CDP-diacylglycerol--glycerol-3-phosphate 3-phosphatidyltransferase synthesizes phosphatidylglycerophosphate (PGP). Sixth, phosphatidylglycerophosphatase and protein-tyrosine phosphatase dephosphorylates PGP to form phosphatidylglycerol (PG). Last, cardiolipin synthase catalyzes the synthesis of cardiolipin by transferring a phosphatidyl group from a second CDP-diacylglycerol to PG. It requires a divalent metal cation cofactor.

References:
PMID 16678169, PMID 21173190, PMID 22409430, PMID 16460752, PMID 24549054, PMID 7772607, PMID 14702039, PMID 17974005